One subsystem of blankName (saracardoso/Metabolic_Models), a genome-scale metabolic model of Homo sapiens: 12 reactions and 6 genes.

reaction | equation | compartment | EC | gene rule | PMID
MAR02281 | H+ + myristoyl-CoA + NADPH + O2 => (9E)-tetradecenoyl-CoA + 2 H2O + NADP+ | cytosol | 1.14.19.1 | SCD or SCD5 | - Closed in the default model.
MAR02282 | H+ + myristoyl-CoA + NADPH + O2 => (7Z)-tetradecenoyl-CoA + 2 H2O + NADP+ | cytosol | 1.14.19.1 | SCD or SCD5 | - Closed in the default model.
MAR02284 | H+ + myristoyl-CoA + NADPH + O2 => 5-tetradecenoyl-CoA + 2 H2O + NADP+ | cytosol | 1.14.19.1 | SCD or SCD5 | - Closed in the default model.
MAR02286 | H+ + NADPH + O2 + palmitoyl-CoA => 2 H2O + NADP+ + palmitoleoyl-CoA | cytosol | 1.14.19.1 | SCD or SCD5 | - Closed in the default model.
MAR02287 | H+ + NADPH + O2 + palmitoyl-CoA => 7-hexadecenoyl-CoA + 2 H2O + NADP+ | cytosol | 1.14.19.1 | SCD or SCD5 | - Closed in the default model.
MAR02292 | H+ + NADPH + O2 + stearoyl-CoA => (13Z)-octadecenoyl-CoA + 2 H2O + NADP+ | cytosol | 1.14.19.1 | SCD or SCD5 | - Closed in the default model.
MAR02293 | H+ + NADPH + O2 + stearoyl-CoA => cis-vaccenoyl-CoA + 2 H2O + NADP+ | cytosol | 1.14.19.1 | SCD or SCD5 | -
MAR02294 | H+ + NADPH + O2 + stearoyl-CoA => 2 H2O + NADP+ + oleoyl-CoA | cytosol | 1.14.19.1 | SCD or SCD5 or FADS6 | - Closed in the default model.
MAR02359 | H+ + NADPH + O2 + oleoyl-CoA => (6Z,9Z)-octadecadienoyl-CoA + 2 H2O + NADP+ | cytosol | 1.14.19.- | FADS2 or FADS1 or FADS3 | - Closed in the default model.
MAR02295 | H+ + NADPH + O2 + stearoyl-CoA => (9E)-octadecenoyl-CoA + 2 H2O + NADP+ | cytosol | 1.14.19.1 | SCD or SCD5 | - Closed in the default model.
MAR02296 | H+ + NADPH + O2 + stearoyl-CoA => (7Z)-octadecenoyl-CoA + 2 H2O + NADP+ | cytosol | 1.14.19.1 | SCD or SCD5 | -
MAR02365 | (8Z,11Z)-eicosadienoyl-CoA + H+ + NADPH + O2 => (5Z,8Z,11Z)-eicosatrienoyl-CoA + 2 H2O + NADP+ | cytosol | 1.14.19.- | FADS2 or FADS1 or FADS3 | -

Genes: SCD, SCD5, FADS6, FADS2, FADS1, FADS3

Subsystem: Fatty acid desaturation (even-chain)